One subsystem of AGORA 1.03 Anaerobaculum hydrogeniformans OS1, ATCC BAA-1850, a genome-scale metabolic model of Anaerobaculum hydrogeniformans OS1, ATCC BAA-1850: 121 reactions and 18 genes.

- 14-methyl-hexa-decanoyl-ACP + CoA ⇌ acyl carrier protein + fa12coa,Anteiso-C17:0 CoA Anteisoheptadecanoyl-CoA in the cytosol. 14-methyl-hexa-decanoyl-ACP[acyl-carrier-protein] transferase, encoded by 592015.5.peg.937.
- 2-methylbutanoyl-CoA(4-) + acyl carrier protein ⇌ 2-methylbutanoyl-ACP,2-methylbutyryl-ACP + CoA in the cytosol. 2-methylbutanoyl-CoA[acyl-carrier-protein] transferase, encoded by 592015.5.peg.937.
- 12-methyl-tetra-decanoyl-ACP + CoA ⇌ acyl carrier protein + fa4coa,Anteiso-C15:0 CoA Anteisopentadecanoyl-CoA in the cytosol. 12-methyl-tetra-decanoyl-ACP[acyl-carrier-protein] transferase, encoded by 592015.5.peg.937.
- acyl carrier protein + isobutyryl-CoA(4-) ⇌ 2-methylpropionyl-ACP,isobutyryl-ACP + CoA in the cytosol. 2-methylpropionyl-CoA[acyl-carrier-protein] transferase, encoded by 592015.5.peg.937.
- 14-methyl-pentadecanoyl-ACP + CoA ⇌ acyl carrier protein + fa6coa,Iso-C16:0 CoA Isohexadecanoyl-CoA in the cytosol. 14-methyl-pentadecanoyl-ACP[acyl-carrier-protein] transferase, encoded by 592015.5.peg.937.
- 15-methyl-hexa-decanoyl-ACP + CoA ⇌ acyl carrier protein + fa11coa, Iso-C17:0 CoA Isoheptadecanoyl-CoA in the cytosol. 15-methyl-hexa-decanoyl-ACP[acyl-carrier-protein] transferase, encoded by 592015.5.peg.937.
- 13-methyl-tetra-decanoyl-ACP + CoA ⇌ acyl carrier protein + fa3coa,Iso-C15:0 CoA Isopentadecanoyl-CoA in the cytosol. 13-methyl-tetra-decanoyl-ACP[acyl-carrier-protein] transferase, encoded by 592015.5.peg.937.
- 12-methyl-tridecanoyl-ACP + CoA ⇌ acyl carrier protein + fa1coa,Iso-C14:0 CoA Isotetradecanoyl-CoA in the cytosol. 12-methyl-tridecanoyl-ACP[acyl-carrier-protein] transferase, encoded by 592015.5.peg.937.
- acyl carrier protein + Isovaleryl-CoA ⇌ 3-methylbutanoyl-ACP,isovaleryl-ACP + CoA in the cytosol. 3-methylbutanoyl-CoA[acyl-carrier-protein] transferase, encoded by 592015.5.peg.937.
- CoA + Palmitoyl-ACP (n-C16:0ACP) ⇌ acyl carrier protein + Palmitoyl-CoA (n-C16:0CoA) in the cytosol. hexadecanoyl-ACP[acyl-carrier-protein] transferase, encoded by 592015.5.peg.937.
- CoA + Octadecanoyl-ACP (n-C18:0ACP) ⇌ acyl carrier protein + Stearoyl-CoA (n-C18:0CoA) in the cytosol. stearyl-ACP[acyl-carrier-protein] transferase, encoded by 592015.5.peg.937.
- CoA + Myristoyl-ACP (n-C14:0ACP) ⇌ acyl carrier protein + Tetradecanoyl-CoA (n-C14:0CoA) in the cytosol. tetradecanoyl-ACP[acyl-carrier-protein] transferase, encoded by 592015.5.peg.937.
- 1-tetradecanoyl-sn-glycerol 3-phosphate + Tetradecanoyl-CoA (n-C14:0CoA) → CoA + 1,2-ditetradecanoyl-sn-glycerol 3-phosphate in the cytosol. myristoyl-1-acylglycerol-3-phosphate O-acyltransferase, encoded by 592015.5.peg.548.
- CTP + H+ + 1,2-ditetradecanoyl-sn-glycerol 3-phosphate → CDP-1,2-ditetradecanoylglycerol + Diphosphate in the cytosol. CDP-diacylglycerol synthetase (n-C14:0) (EC 2.7.7.41), encoded by 592015.5.peg.111 and 592015.5.peg.2340.
- CDP-1,2-ditetradecanoylglycerol + Glycerol 3-phosphate → CMP + H+ + Phosphatidylglycerophosphate (ditetradecanoyl, n-C14:0) in the cytosol. Phosphatidylglycerol synthase (n-C14:0), encoded by 592015.5.peg.1206.
- H2O + Phosphatidylglycerophosphate (ditetradecanoyl, n-C14:0) → Phosphatidylglycerol (ditetradecanoyl, n-C14:0) + phosphate in the cytosol. phosphatidylglycerol phosphate phosphatase (n-C14:0), encoded by 592015.5.peg.2249.
- 2 Phosphatidylglycerol (ditetradecanoyl, n-C14:0) ⇌ cardiolipin (tetratetradecanoyl, n-C14:0) + Glycerol in the cytosol. myristoyl-cardiolipin synthase, encoded by 592015.5.peg.405.
- 2 Phosphatidylglycerol (dihexadecanoyl, n-C16:0) ⇌ cardiolipin (tetrahexadecanoyl, n-C16:0) + Glycerol in the cytosol. palmitoyl-cardiolipin synthase, encoded by 592015.5.peg.405.
- 2 Phosphatidylglycerol (dioctadecanoyl, n-C18:0) ⇌ cardiolipin (tetraoctadecanoyl, n-C18:0) + Glycerol in the cytosol. stearoyl-cardiolipin synthase, encoded by 592015.5.peg.405.
- 2 Phosphatidylglycerol (12-methyl-tetradecanoyl, anteiso-C15) ⇌ cardiolipin (12-methyl-tetradecanoyl, anteiso-C15) + Glycerol in the cytosol. anteisopentadecanoyl-cardiolipin synthase, encoded by 592015.5.peg.405.
- 2 Phosphatidylglycerol (14-methyl-hexadecanoyl, anteiso-C17) ⇌ cardiolipin (14-methyl-hexadecanoyl, anteiso-C17) + Glycerol in the cytosol. anteisoheptadecanoyl-cardiolipin synthase, encoded by 592015.5.peg.405.
- 2 Phosphatidylglycerol (12-methyltridecanoyl, iso-C14) ⇌ cardiolipin (12-methyl-tridecanoyl, iso-C14) + Glycerol in the cytosol. isotetradecanoyl-cardiolipin synthase, encoded by 592015.5.peg.405.
- 2 Phosphatidylglycerol (13-methyltetradecanoyl, iso-C15) ⇌ cardiolipin (13-methyl-tetradecanoyl, iso-C15) + Glycerol in the cytosol. isopentadecanoyl-cardiolipin synthase, encoded by 592015.5.peg.405.
- 2 Phosphatidylglycerol (14-methylpentadecanoyl, iso-C16) ⇌ cardiolipin (14-methyl-pentadecanoyl, iso-C16) + Glycerol in the cytosol. isohexadecanoyl-cardiolipin synthase, encoded by 592015.5.peg.405.
- 2 Phosphatidylglycerol (15-methyl-hexadecanoyl, iso-C17) ⇌ cardiolipin (15-methyl-hexadecanoyl, iso-C17) + Glycerol in the cytosol. isoheptadecanoyl-cardiolipin synthase, encoded by 592015.5.peg.405.
- Glycerol + NAD+ → glycerone + H+ + NADH in the cytosol. Glycerol dehydrogenase (EC 1.1.1.6), encoded by 592015.5.peg.346.
- ATP + Glycerol → ADP + Glycerol 3-phosphate + H+ in the cytosol. Glycerol Kinase (EC 2.7.1.30), encoded by 592015.5.peg.29.
- Dodecanoyl-ACP (n-C12:0ACP) + Glycerol 3-phosphate → 1-acyl-sn-glycerol 3-phosphate(2-) + acyl carrier protein in the cytosol. glycerol-3-phosphate acyltransferase (C12:0) (EC 2.3.1.15), encoded by (592015.5.peg.1504 and 592015.5.peg.941) or (592015.5.peg.1988 and 592015.5.peg.941).
- 1-acyl-sn-glycerol 3-phosphate(2-) + Dodecanoyl-ACP (n-C12:0ACP) → acyl carrier protein + 1,2-didodecanoyl-sn-glycerol 3-phosphate in the cytosol. 1-tetradecanoyl-sn-glycerol 3-phosphate O-acyltransferase (n-C12:0) (EC 2.3.1.51), encoded by 592015.5.peg.548.
- CTP + H+ + 1,2-didodecanoyl-sn-glycerol 3-phosphate → CDP-1,2-didodecanoylglycerol + Diphosphate in the cytosol. CDP-diacylglycerol synthetase (n-C12:0) (EC 2.7.7.41), encoded by 592015.5.peg.111 and 592015.5.peg.2340.
- CDP-1,2-didodecanoylglycerol + Glycerol 3-phosphate → CMP + H+ + Phosphatidylglycerophosphate (didodecanoyl, n-C12:0) in the cytosol. Phosphatidylglycerol synthase (n-C12:0) (EC 2.7.8.5), encoded by 592015.5.peg.1206.
- H2O + Phosphatidylglycerophosphate (didodecanoyl, n-C12:0) → Phosphatidylglycerol (didodecanoyl, n-C12:0) + phosphate in the cytosol. phosphatidylglycerol phosphate phosphatase (n-C14:0) (EC 3.1.3.27), encoded by 592015.5.peg.2249.
- CDP-1,2-didodecanoylglycerol + L-serine → CMP + H+ + phosphatidylserine (didodecanoyl, n-C12:0) in the cytosol. Phosphatidylserine syntase (n-C12:0) (EC 2.7.8.8), encoded by 592015.5.peg.299.
- H+ + phosphatidylserine (didodecanoyl, n-C12:0) → CO2 + phosphatidylethanolamine (didodecanoyl, n-C12:0) in the cytosol. Phosphatidylserine decarboxylase (n-C12:0) (EC 4.1.1.65), encoded by 592015.5.peg.300.
- Glycerol 3-phosphate + Myristoyl-ACP (n-C14:0ACP) → 1-tetradecanoyl-sn-glycerol 3-phosphate + acyl carrier protein in the cytosol. glycerol-3-phosphate acyltransferase (C14:0) (EC 2.3.1.15), encoded by (592015.5.peg.1504 and 592015.5.peg.941) or (592015.5.peg.1988 and 592015.5.peg.941).
- 1-tetradecanoyl-sn-glycerol 3-phosphate + Myristoyl-ACP (n-C14:0ACP) → acyl carrier protein + 1,2-ditetradecanoyl-sn-glycerol 3-phosphate in the cytosol. 1-tetradecanoyl-sn-glycerol 3-phosphate O-acyltransferase (n-C14:0) (EC 2.3.1.51), encoded by 592015.5.peg.548.
- Glycerol 3-phosphate + cis-tetradec-7-enoyl-[acyl-carrier protein] (n-C14:1) → 1-tetradec-7-enoyl-sn-glycerol 3-phosphate + acyl carrier protein in the cytosol. glycerol-3-phosphate acyltransferase (C14:1) (EC 2.3.1.15), encoded by (592015.5.peg.1504 and 592015.5.peg.941) or (592015.5.peg.1988 and 592015.5.peg.941).
- 1-tetradec-7-enoyl-sn-glycerol 3-phosphate + cis-tetradec-7-enoyl-[acyl-carrier protein] (n-C14:1) → acyl carrier protein + 1,2-ditetradec-7-enoyl-sn-glycerol 3-phosphate in the cytosol. 1-tetradec-7-enoyl-sn-glycerol 3-phosphate O-acyltransferase (n-C14:1) (EC 2.3.1.51), encoded by 592015.5.peg.548.
- CTP + H+ + 1,2-ditetradec-7-enoyl-sn-glycerol 3-phosphate → CDP-1,2-ditetradec-7-enoylglycerol + Diphosphate in the cytosol. CDP-diacylglycerol synthetase (n-C14:1) (EC 2.7.7.41), encoded by 592015.5.peg.111 and 592015.5.peg.2340.
- CDP-1,2-ditetradec-7-enoylglycerol + Glycerol 3-phosphate → CMP + H+ + Phosphatidylglycerophosphate (ditetradec-7-enoyl, n-C14:1) in the cytosol. Phosphatidylglycerol synthase (n-C14:1), encoded by 592015.5.peg.1206.
- H2O + Phosphatidylglycerophosphate (ditetradec-7-enoyl, n-C14:1) → Phosphatidylglycerol (ditetradec-7-enoyl, n-C14:1) + phosphate in the cytosol. phosphatidylglycerol phosphate phosphatase (n-C14:1), encoded by 592015.5.peg.2249.
- CDP-1,2-ditetradec-7-enoylglycerol + L-serine → CMP + H+ + phosphatidylserine (ditetradec-7-enoyl, n-C14:1) in the cytosol. Phosphatidylserine syntase (n-C14:1), encoded by 592015.5.peg.299.
- H+ + phosphatidylserine (ditetradec-7-enoyl, n-C14:1) → CO2 + phosphatidylethanolamine (ditetradec-7-enoyl, n-C14:1) in the cytosol. Phosphatidylserine decarboxylase (n-C14:1), encoded by 592015.5.peg.300.
- Glycerol 3-phosphate + Palmitoyl-ACP (n-C16:0ACP) → 1-hexadecanoyl-sn-glycerol 3-phosphate + acyl carrier protein in the cytosol. glycerol-3-phosphate acyltransferase (C16:0) (EC 2.3.1.15), encoded by (592015.5.peg.1504 and 592015.5.peg.941) or (592015.5.peg.1988 and 592015.5.peg.941).
- 1-hexadecanoyl-sn-glycerol 3-phosphate + Palmitoyl-CoA (n-C16:0CoA) → CoA + 1,2-dihexadecanoyl-sn-glycerol 3-phosphate in the cytosol. palmitoyl-1-acylglycerol-3-phosphate O-acyltransferase, encoded by 592015.5.peg.548.
- CTP + H+ + 1,2-dihexadecanoyl-sn-glycerol 3-phosphate → CDP-1,2-dihexadecanoylglycerol + Diphosphate in the cytosol. CDP-diacylglycerol synthetase (n-C16:0) (EC 2.7.7.41), encoded by 592015.5.peg.111 and 592015.5.peg.2340.
- CDP-1,2-dihexadecanoylglycerol + Glycerol 3-phosphate → CMP + H+ + Phosphatidylglycerophosphate (dihexadecanoyl, n-C16:0) in the cytosol. Phosphatidylglycerol synthase (n-C16:0) (EC 2.7.8.5), encoded by 592015.5.peg.1206.
- H2O + Phosphatidylglycerophosphate (dihexadecanoyl, n-C16:0) → Phosphatidylglycerol (dihexadecanoyl, n-C16:0) + phosphate in the cytosol. phosphatidylglycerol phosphate phosphatase (n-C16:0) (EC 3.1.3.27), encoded by 592015.5.peg.2249.
- CDP-1,2-dihexadecanoylglycerol + L-serine → CMP + H+ + phosphatidylserine (dihexadecanoyl, n-C16:0) in the cytosol. Phosphatidylserine syntase (n-C16:0) (EC 2.7.8.8), encoded by 592015.5.peg.299.
- H+ + phosphatidylserine (dihexadecanoyl, n-C16:0) → CO2 + phosphatidylethanolamine (dihexadecanoyl, n-C16:0) in the cytosol. Phosphatidylserine decarboxylase (n-C16:0) (EC 4.1.1.65), encoded by 592015.5.peg.300.
- 1-hexadecanoyl-sn-glycerol 3-phosphate + Palmitoyl-ACP (n-C16:0ACP) → acyl carrier protein + 1,2-dihexadecanoyl-sn-glycerol 3-phosphate in the cytosol. 1-hexadecanoyl-sn-glycerol 3-phosphate O-acyltransferase (n-C16:0) (EC 2.3.1.51), encoded by 592015.5.peg.548.
- Glycerol 3-phosphate + cis-hexadec-9-enoyl-[acyl-carrier protein] (n-C16:1) → 1-hexadec-9-enoyl-sn-glycerol 3-phosphate + acyl carrier protein in the cytosol. glycerol-3-phosphate acyltransferase (C16:1) (EC 2.3.1.15), encoded by (592015.5.peg.1504 and 592015.5.peg.941) or (592015.5.peg.1988 and 592015.5.peg.941).
- 1-hexadec-9-enoyl-sn-glycerol 3-phosphate + cis-hexadec-9-enoyl-[acyl-carrier protein] (n-C16:1) → acyl carrier protein + 1,2-dihexadec-9-enoyl-sn-glycerol 3-phosphate in the cytosol. 1-hexadec-7-enoyl-sn-glycerol 3-phosphate O-acyltransferase (n-C16:1) (EC 2.3.1.51), encoded by 592015.5.peg.548.
- CTP + H+ + 1,2-dihexadec-9-enoyl-sn-glycerol 3-phosphate → CDP-1,2-dihexadec-9-enoylglycerol + Diphosphate in the cytosol. CDP-diacylglycerol synthetase (n-C16:1) (EC 2.7.7.41), encoded by 592015.5.peg.111 and 592015.5.peg.2340.
- CDP-1,2-dihexadec-9-enoylglycerol + Glycerol 3-phosphate → CMP + H+ + Phosphatidylglycerophosphate (dihexadec-9-enoyl, n-C16:1) in the cytosol. Phosphatidylglycerol synthase (n-C16:1) (EC 2.7.8.5), encoded by 592015.5.peg.1206.
- H2O + Phosphatidylglycerophosphate (dihexadec-9-enoyl, n-C16:1) → Phosphatidylglycerol (dihexadec-9-enoyl, n-C16:1) + phosphate in the cytosol. phosphatidylglycerol phosphate phosphatase (n-C16:1) (EC 3.1.3.27), encoded by 592015.5.peg.2249.
- CDP-1,2-dihexadec-9-enoylglycerol + L-serine → CMP + H+ + phosphatidylserine (dihexadec-9-enoyl, n-C16:1) in the cytosol. Phosphatidylserine syntase (n-C16:1) (EC 2.7.8.8), encoded by 592015.5.peg.299.
- H+ + phosphatidylserine (dihexadec-9-enoyl, n-C16:1) → CO2 + phosphatidylethanolamine (dihexadec-9enoyl, n-C16:1) in the cytosol. Phosphatidylserine decarboxylase (n-C16:1) (EC 4.1.1.65), encoded by 592015.5.peg.300.
- Glycerol 3-phosphate + Octadecanoyl-ACP (n-C18:0ACP) → 1-octadecanoyl-sn-glycerol 3-phosphate + acyl carrier protein in the cytosol. glycerol-3-phosphate acyltransferase (C18:0) (EC 2.3.1.15), encoded by (592015.5.peg.1504 and 592015.5.peg.941) or (592015.5.peg.1988 and 592015.5.peg.941).
- 1-octadecanoyl-sn-glycerol 3-phosphate + Stearoyl-CoA (n-C18:0CoA) → CoA + 1,2-dioctadecanoyl-sn-glycerol 3-phosphate in the cytosol. stearoyl-1-acylglycerol-3-phosphate O-acyltransferase, encoded by 592015.5.peg.548.
- CTP + H+ + 1,2-dioctadecanoyl-sn-glycerol 3-phosphate → CDP-1,2-dioctadecanoylglycerol + Diphosphate in the cytosol. CDP-diacylglycerol synthetase (n-C18:0) (EC 2.7.7.41), encoded by 592015.5.peg.111 and 592015.5.peg.2340.
- CDP-1,2-dioctadecanoylglycerol + Glycerol 3-phosphate → CMP + H+ + Phosphatidylglycerophosphate (dioctadecanoyl, n-C18:0) in the cytosol. Phosphatidylglycerol synthase (n-C18:0) (EC 2.7.8.5), encoded by 592015.5.peg.1206.
- H2O + Phosphatidylglycerophosphate (dioctadecanoyl, n-C18:0) → Phosphatidylglycerol (dioctadecanoyl, n-C18:0) + phosphate in the cytosol. phosphatidylglycerol phosphate phosphatase (n-C18:0) (EC 3.1.3.27), encoded by 592015.5.peg.2249.
- CDP-1,2-dioctadecanoylglycerol + L-serine → CMP + H+ + phosphatidylserine (dioctadecanoyl, n-C18:0) in the cytosol. Phosphatidylserine syntase (n-C18:0) (EC 2.7.8.8), encoded by 592015.5.peg.299.
- H+ + phosphatidylserine (dioctadecanoyl, n-C18:0) → CO2 + phosphatidylethanolamine (dioctadecanoyl, n-C18:0) in the cytosol. Phosphatidylserine decarboxylase (n-C18:0) (EC 4.1.1.65), encoded by 592015.5.peg.300.
- 1-octadecanoyl-sn-glycerol 3-phosphate + Octadecanoyl-ACP (n-C18:0ACP) → acyl carrier protein + 1,2-dioctadecanoyl-sn-glycerol 3-phosphate in the cytosol. 1-octadecanoyl-sn-glycerol 3-phosphate O-acyltransferase (n-C18:0) (EC 2.3.1.51), encoded by 592015.5.peg.548.
- Glycerol 3-phosphate + cis-octadec-11-enoyl-[acyl-carrier protein] (n-C18:1) → 1-octadec-11-enoyl-sn-glycerol 3-phosphate + acyl carrier protein in the cytosol. glycerol-3-phosphate acyltransferase (C18:1) (EC 2.3.1.15), encoded by (592015.5.peg.1504 and 592015.5.peg.941) or (592015.5.peg.1988 and 592015.5.peg.941).
- 1-octadec-11-enoyl-sn-glycerol 3-phosphate + cis-octadec-11-enoyl-[acyl-carrier protein] (n-C18:1) → acyl carrier protein + 1,2-dioctadec-11-enoyl-sn-glycerol 3-phosphate in the cytosol. 1-octadec-7-enoyl-sn-glycerol 3-phosphate O-acyltransferase (n-C18:1) (EC 2.3.1.51), encoded by 592015.5.peg.548.
- CTP + H+ + 1,2-dioctadec-11-enoyl-sn-glycerol 3-phosphate → CDP-1,2-dioctadec-11-enoylglycerol + Diphosphate in the cytosol. CDP-diacylglycerol synthetase (n-C18:1) (EC 2.7.7.41), encoded by 592015.5.peg.111 and 592015.5.peg.2340.
- CDP-1,2-dioctadec-11-enoylglycerol + Glycerol 3-phosphate → CMP + H+ + Phosphatidylglycerophosphate (dioctadec-11-enoyl, n-C18:1) in the cytosol. Phosphatidylglycerol synthase (n-C18:1) (EC 2.7.8.5), encoded by 592015.5.peg.1206.
- H2O + Phosphatidylglycerophosphate (dioctadec-11-enoyl, n-C18:1) → Phosphatidylglycerol (dioctadec-11-enoyl, n-C18:1) + phosphate in the cytosol. phosphatidylglycerol phosphate phosphatase (n-C18:1) (EC 3.1.3.27), encoded by 592015.5.peg.2249.
- CDP-1,2-dioctadec-11-enoylglycerol + L-serine → CMP + H+ + phosphatidylserine (dioctadec-11-enoyl, n-C18:1) in the cytosol. Phosphatidylserine syntase (n-C18:1) (EC 2.7.8.8), encoded by 592015.5.peg.299.
- H+ + phosphatidylserine (dioctadec-11-enoyl, n-C18:1) → CO2 + phosphatidylethanolamine (dioctadec-11-enoyl, n-C18:1) in the cytosol. Phosphatidylserine decarboxylase (n-C18:1) (EC 4.1.1.65), encoded by 592015.5.peg.300.
- fa4coa,Anteiso-C15:0 CoA Anteisopentadecanoyl-CoA + Glycerol 3-phosphate + H+ → 1-anteisopentadecanoyl-sn-glycerol 3-phosphate (12-methyl-tetradecanoyl, anteiso-C15) + CoA in the cytosol. anteisopentadecanoyl-glycerol-3-phosphate O-acyltransferase, encoded by (592015.5.peg.1504 and 592015.5.peg.941) or (592015.5.peg.1988 and 592015.5.peg.941).
- 1-anteisopentadecanoyl-sn-glycerol 3-phosphate (12-methyl-tetradecanoyl, anteiso-C15) + fa4coa,Anteiso-C15:0 CoA Anteisopentadecanoyl-CoA → CoA + H+ + 1,2-dianteisopentadecanoyl-sn-glycerol 3-phosphate (12-methyl-tetradecanoyl, anteiso-C15) in the cytosol. anteisopentadecanoyl-1-acylglycerol-3-phosphate O-acyltransferase, encoded by 592015.5.peg.548.
- CTP + H+ + 1,2-dianteisopentadecanoyl-sn-glycerol 3-phosphate (12-methyl-tetradecanoyl, anteiso-C15) → CDP-1,2-dianteisopentadecanoylglycerol (12-methyl-tetradecanoyl, anteiso-C15) + Diphosphate in the cytosol. anteisopentadecanoyl-phosphatidate cytidylyltransferase, encoded by 592015.5.peg.111 and 592015.5.peg.2340.
- CDP-1,2-dianteisopentadecanoylglycerol (12-methyl-tetradecanoyl, anteiso-C15) + Glycerol 3-phosphate → CMP + H+ + Phosphatidylglycerophosphate (12-methyl-tetradecanoyl, anteiso-C15) in the cytosol. anteisopentadecanoyl-CDPdiacylglycerolsn-glycerol-3-phosphate 3-phosphatidyltransferase, encoded by 592015.5.peg.1206.
- H2O + Phosphatidylglycerophosphate (12-methyl-tetradecanoyl, anteiso-C15) → Phosphatidylglycerol (12-methyl-tetradecanoyl, anteiso-C15) + phosphate in the cytosol. anteisopentadecanoyl-Phosphatidylglycerophosphate phosphohydrolase, encoded by 592015.5.peg.2249.
- CDP-1,2-dianteisopentadecanoylglycerol (12-methyl-tetradecanoyl, anteiso-C15) + L-serine → CMP + H+ + Phosphatidylserine (12-methyl-tetradecanoyl, anteiso-C15) in the cytosol. anteisopentadecanoyl-CDPdiacylglycerol-serine O-phosphatidyltransferase, encoded by 592015.5.peg.299.
- H+ + Phosphatidylserine (12-methyl-tetradecanoyl, anteiso-C15) → CO2 + Phosphatidylethanolamine (12-methyl-tetradecanoyl, anteiso-C15) in the cytosol. anteisopentadecanoyl-phosphatidylserine decarboxylase, encoded by 592015.5.peg.300.
- fa12coa,Anteiso-C17:0 CoA Anteisoheptadecanoyl-CoA + Glycerol 3-phosphate → 1-anteisoheptadecanoyl-sn-glycerol 3-phosphate (14-methyl-hexadecanoyl, anteiso-C17) + CoA in the cytosol. anteisoheptadecanoyl-glycerol-3-phosphate O-acyltransferase, encoded by (592015.5.peg.1504 and 592015.5.peg.941) or (592015.5.peg.1988 and 592015.5.peg.941).
- 1-anteisoheptadecanoyl-sn-glycerol 3-phosphate (14-methyl-hexadecanoyl, anteiso-C17) + fa12coa,Anteiso-C17:0 CoA Anteisoheptadecanoyl-CoA → CoA + 1,2-dianteisoheptadecanoyl-sn-glycerol 3-phosphate (14-methyl-hexadecanoyl, anteiso-C17) in the cytosol. anteisoheptadecanoyl-1-acylglycerol-3-phosphate O-acyltransferase, encoded by 592015.5.peg.548.
- CTP + H+ + 1,2-dianteisoheptadecanoyl-sn-glycerol 3-phosphate (14-methyl-hexadecanoyl, anteiso-C17) → CDP-1,2-dianteisoheptadecanoylglycerol (14-methyl-hexadecanoyl, anteiso-C17) + Diphosphate in the cytosol. anteisoheptadecanoyl-phosphatidate cytidylyltransferase, encoded by 592015.5.peg.111 and 592015.5.peg.2340.
- CDP-1,2-dianteisoheptadecanoylglycerol (14-methyl-hexadecanoyl, anteiso-C17) + Glycerol 3-phosphate → CMP + H+ + Phosphatidylglycerophosphate (14-methyl-hexadecanoyl, anteiso-C17) in the cytosol. anteisoheptadecanoyl-CDPdiacylglycerolsn-glycerol-3-phosphate 3-phosphatidyltransferase, encoded by 592015.5.peg.1206.
- H2O + Phosphatidylglycerophosphate (14-methyl-hexadecanoyl, anteiso-C17) → Phosphatidylglycerol (14-methyl-hexadecanoyl, anteiso-C17) + phosphate in the cytosol. anteisoheptadecanoyl-Phosphatidylglycerophosphate phosphohydrolase, encoded by 592015.5.peg.2249.
- CDP-1,2-dianteisoheptadecanoylglycerol (14-methyl-hexadecanoyl, anteiso-C17) + L-serine → CMP + H+ + Phosphatidylserine (14-methyl-hexadecanoyl, anteiso-C17) in the cytosol. anteisoheptadecanoyl-CDPdiacylglycerol-serine O-phosphatidyltransferase, encoded by 592015.5.peg.299.
- H+ + Phosphatidylserine (14-methyl-hexadecanoyl, anteiso-C17) → CO2 + Phosphatidylethanolamine (14-methyl-hexadecanoyl, anteiso-C17) in the cytosol. anteisoheptadecanoyl-phosphatidylserine decarboxylase, encoded by 592015.5.peg.300.
- Glycerol 3-phosphate + H+ + fa1coa,Iso-C14:0 CoA Isotetradecanoyl-CoA → 1-isotetradecanoyl-sn-glycerol 3-phosphate (12-methyl-tridecanoyl, iso-C14) + CoA in the cytosol. isotetradecanoyl-glycerol-3-phosphate O-acyltransferase, encoded by (592015.5.peg.1504 and 592015.5.peg.941) or (592015.5.peg.1988 and 592015.5.peg.941).
- 1-isotetradecanoyl-sn-glycerol 3-phosphate (12-methyl-tridecanoyl, iso-C14) + fa1coa,Iso-C14:0 CoA Isotetradecanoyl-CoA → CoA + H+ + 1,2-diisotetradecanoyl-sn-glycerol 3-phosphate (12-methyl-tridecanoyl, iso-C14) in the cytosol. isotetradecanoyl-1-acylglycerol-3-phosphate O-acyltransferase, encoded by 592015.5.peg.548.
- CTP + H+ + 1,2-diisotetradecanoyl-sn-glycerol 3-phosphate (12-methyl-tridecanoyl, iso-C14) → CDP-1,2-diisotetradecanoylglycerol (12-methyl-tridecanoyl, iso-C14) + Diphosphate in the cytosol. isotetradecanoyl-phosphatidate cytidylyltransferase, encoded by 592015.5.peg.111 and 592015.5.peg.2340.
- CDP-1,2-diisotetradecanoylglycerol (12-methyl-tridecanoyl, iso-C14) + Glycerol 3-phosphate → CMP + H+ + Phosphatidylglycerophosphate (12-methyltridecanoyl, iso-C14) in the cytosol. isotetradecanoyl-CDPdiacylglycerolsn-glycerol-3-phosphate 3-phosphatidyltransferase, encoded by 592015.5.peg.1206.
- H2O + Phosphatidylglycerophosphate (12-methyltridecanoyl, iso-C14) → Phosphatidylglycerol (12-methyltridecanoyl, iso-C14) + phosphate in the cytosol. isotetradecanoyl-Phosphatidylglycerophosphate phosphohydrolase, encoded by 592015.5.peg.2249.
- CDP-1,2-diisotetradecanoylglycerol (12-methyl-tridecanoyl, iso-C14) + L-serine → CMP + H+ + Phosphatidylserine (12-methyl-tridecanoyl, iso-C14) in the cytosol. isotetradecanoyl-CDPdiacylglycerol-serine O-phosphatidyltransferase, encoded by 592015.5.peg.299.
- H+ + Phosphatidylserine (12-methyl-tridecanoyl, iso-C14) → CO2 + Phosphatidylethanolamine (12-methyl-tridecanoyl, iso-C14) in the cytosol. isotetradecanoyl-phosphatidylserine decarboxylase, encoded by 592015.5.peg.300.
- Glycerol 3-phosphate + H+ + fa3coa,Iso-C15:0 CoA Isopentadecanoyl-CoA → 1-isopentadecanoyl-sn-glycerol 3-phosphate (13-methyl-tetradecanoyl, iso-C15) + CoA in the cytosol. isopentadecanoyl-glycerol-3-phosphate O-acyltransferase, encoded by (592015.5.peg.1504 and 592015.5.peg.941) or (592015.5.peg.1988 and 592015.5.peg.941).
- 1-isopentadecanoyl-sn-glycerol 3-phosphate (13-methyl-tetradecanoyl, iso-C15) + fa3coa,Iso-C15:0 CoA Isopentadecanoyl-CoA → CoA + H+ + 1,2-diisopentadecanoyl-sn-glycerol 3-phosphate (13-methyl-tetradecanoyl, iso-C15) in the cytosol. isopentadecanoyl-1-acylglycerol-3-phosphate O-acyltransferase, encoded by 592015.5.peg.548.
- CTP + H+ + 1,2-diisopentadecanoyl-sn-glycerol 3-phosphate (13-methyl-tetradecanoyl, iso-C15) → CDP-1,2-diisopentadecanoylglycerol (13-methyl-tetradecanoyl, iso-C15) + Diphosphate in the cytosol. isopentadecanoyl-phosphatidate cytidylyltransferase, encoded by 592015.5.peg.111 and 592015.5.peg.2340.
- CDP-1,2-diisopentadecanoylglycerol (13-methyl-tetradecanoyl, iso-C15) + Glycerol 3-phosphate → CMP + H+ + Phosphatidylglycerophosphate (13-methyltetradecanoyl, iso-C15) in the cytosol. isopentadecanoyl-CDPdiacylglycerolsn-glycerol-3-phosphate 3-phosphatidyltransferase, encoded by 592015.5.peg.1206.
- H2O + Phosphatidylglycerophosphate (13-methyltetradecanoyl, iso-C15) → Phosphatidylglycerol (13-methyltetradecanoyl, iso-C15) + phosphate in the cytosol. isopentadecanoyl-Phosphatidylglycerophosphate phosphohydrolase, encoded by 592015.5.peg.2249.
- CDP-1,2-diisopentadecanoylglycerol (13-methyl-tetradecanoyl, iso-C15) + L-serine → CMP + H+ + Phosphatidylserine (13-methyl-tetradecanoyl, iso-C15) in the cytosol. isopentadecanoyl-CDPdiacylglycerol-serine O-phosphatidyltransferase, encoded by 592015.5.peg.299.
- H+ + Phosphatidylserine (13-methyl-tetradecanoyl, iso-C15) → CO2 + Phosphatidylethanolamine (13-methyl-tetradecanoyl, iso-C15) in the cytosol. isopentadecanoyl-phosphatidylserine decarboxylase, encoded by 592015.5.peg.300.
- Glycerol 3-phosphate + H+ + fa6coa,Iso-C16:0 CoA Isohexadecanoyl-CoA → 1-isohexadecanoyl-sn-glycerol 3-phosphate (14-methyl-pentadecanoyl, iso-C16) + CoA in the cytosol. isohexadecanoyl-glycerol-3-phosphate O-acyltransferase, encoded by (592015.5.peg.1504 and 592015.5.peg.941) or (592015.5.peg.1988 and 592015.5.peg.941).
- 1-isohexadecanoyl-sn-glycerol 3-phosphate (14-methyl-pentadecanoyl, iso-C16) + fa6coa,Iso-C16:0 CoA Isohexadecanoyl-CoA → CoA + H+ + 1,2-diisohexadecanoyl-sn-glycerol 3-phosphate (14-methyl-pentadecanoyl, iso-C16) in the cytosol. isohexadecanoyl-1-acylglycerol-3-phosphate O-acyltransferase, encoded by 592015.5.peg.548.
- CTP + H+ + 1,2-diisohexadecanoyl-sn-glycerol 3-phosphate (14-methyl-pentadecanoyl, iso-C16) → CDP-1,2-diisohexadecanoylglycerol (14-methyl-pentadecanoyl, iso-C16) + Diphosphate in the cytosol. isohexadecanoyl-phosphatidate cytidylyltransferase, encoded by 592015.5.peg.111 and 592015.5.peg.2340.
- CDP-1,2-diisohexadecanoylglycerol (14-methyl-pentadecanoyl, iso-C16) + Glycerol 3-phosphate → CMP + H+ + Phosphatidylglycerophosphate (14-methylpentadecanoyl, iso-C16) in the cytosol. isohexadecanoyl-CDPdiacylglycerolsn-glycerol-3-phosphate 3-phosphatidyltransferase, encoded by 592015.5.peg.1206.
- H2O + Phosphatidylglycerophosphate (14-methylpentadecanoyl, iso-C16) → Phosphatidylglycerol (14-methylpentadecanoyl, iso-C16) + phosphate in the cytosol. isohexadecanoyl-Phosphatidylglycerophosphate phosphohydrolase, encoded by 592015.5.peg.2249.
- CDP-1,2-diisohexadecanoylglycerol (14-methyl-pentadecanoyl, iso-C16) + L-serine → CMP + H+ + Phosphatidylserine (14-methyl-pentadecanoyl, iso-C16) in the cytosol. isohexadecanoyl-CDPdiacylglycerol-serine O-phosphatidyltransferase, encoded by 592015.5.peg.299.
- H+ + Phosphatidylserine (14-methyl-pentadecanoyl, iso-C16) → CO2 + Phosphatidylethanolamine (14-methyl-pentadecanoyl, iso-C16) in the cytosol. isohexadecanoyl-phosphatidylserine decarboxylase, encoded by 592015.5.peg.300.
- Glycerol 3-phosphate + fa11coa, Iso-C17:0 CoA Isoheptadecanoyl-CoA → 1-isoheptadecanoyl-sn-glycerol 3-phosphate (15-methyl-hexadecanoyl, iso-C17) + CoA in the cytosol. isoheptadecanoyl-glycerol-3-phosphate O-acyltransferase, encoded by (592015.5.peg.1504 and 592015.5.peg.941) or (592015.5.peg.1988 and 592015.5.peg.941).
- 1-isoheptadecanoyl-sn-glycerol 3-phosphate (15-methyl-hexadecanoyl, iso-C17) + fa11coa, Iso-C17:0 CoA Isoheptadecanoyl-CoA → CoA + 1,2-diisoheptadecanoyl-sn-glycerol 3-phosphate (15-methyl-hexadecanoyl, iso-C17) in the cytosol. isoheptadecanoyl-1-acylglycerol-3-phosphate O-acyltransferase, encoded by 592015.5.peg.548.
- CTP + H+ + 1,2-diisoheptadecanoyl-sn-glycerol 3-phosphate (15-methyl-hexadecanoyl, iso-C17) → CDP-1,2-diisoheptadecanoylglycerol (15-methyl-hexadecanoyl, iso-C17) + Diphosphate in the cytosol. isoheptadecanoyl-phosphatidate cytidylyltransferase, encoded by 592015.5.peg.111 and 592015.5.peg.2340.
- CDP-1,2-diisoheptadecanoylglycerol (15-methyl-hexadecanoyl, iso-C17) + Glycerol 3-phosphate → CMP + H+ + Phosphatidylglycerophosphate (15-methyl-hexadecanoyl, iso-C17) in the cytosol. isoheptadecanoyl-CDPdiacylglycerolsn-glycerol-3-phosphate 3-phosphatidyltransferase, encoded by 592015.5.peg.1206.
- H2O + Phosphatidylglycerophosphate (15-methyl-hexadecanoyl, iso-C17) → Phosphatidylglycerol (15-methyl-hexadecanoyl, iso-C17) + phosphate in the cytosol. isoheptadecanoyl-Phosphatidylglycerophosphate phosphohydrolase, encoded by 592015.5.peg.2249.
- CDP-1,2-diisoheptadecanoylglycerol (15-methyl-hexadecanoyl, iso-C17) + L-serine → CMP + H+ + Phosphatidylserine (15-methyl-hexadecanoyl, iso-C17) in the cytosol. isoheptadecanoyl-CDPdiacylglycerol-serine O-phosphatidyltransferase, encoded by 592015.5.peg.299.
- H+ + Phosphatidylserine (15-methyl-hexadecanoyl, iso-C17) → CO2 + Phosphatidylethanolamine (15-methyl-hexadecanoyl, iso-C17) in the cytosol. isoheptadecanoyl-phosphatidylserine decarboxylase, encoded by 592015.5.peg.300.
- Glycerol 3-phosphate + NAD+ ⇌ Dihydroxyacetone phosphate + H+ + NADH in the cytosol. Glycerol-3-Phosphate Dehydrogenase (NAD) (EC 1.1.1.8, 1.1.1.94), encoded by 592015.5.peg.2258.
- Dihydroxyacetone phosphate + H2O → glycerone + phosphate in the cytosol. Alkaline Phosphatase (EC 3.1.3, 3.1.3.1, 3.1.3.2), encoded by 592015.5.peg.813.
- Glycerol 3-phosphate + NADP+ ⇌ Dihydroxyacetone phosphate + H+ + NADPH in the cytosol. glycerol-3-phosphate dehydrogenase (NADP) (EC 1.1.1.94), encoded by 592015.5.peg.2258.
- CDP-1,2-ditetradecanoylglycerol + L-serine → CMP + H+ + phosphatidylserine (ditetradecanoyl, n-C14:0) in the cytosol. Phosphatidylserine syntase (n-C14:0), encoded by 592015.5.peg.299.
- H+ + phosphatidylserine (ditetradecanoyl, n-C14:0) → CO2 + phosphatidylethanolamine (ditetradecanoyl, n-C14:0) in the cytosol. Phosphatidylserine decarboxylase (n-C14:0), encoded by 592015.5.peg.300.
- Acetyl-CoA + H2O + 2,3,4,5-Tetrahydrodipicolinate ⇌ N Acetyl L 2 amino 6 oxopimelate + CoA in the cytosol. apolipoprotein N acyl transferase, encoded by 592015.5.peg.2298 or 592015.5.peg.568.

Genes: 592015.5.peg.937, 592015.5.peg.548, 592015.5.peg.813, 592015.5.peg.2298, 592015.5.peg.568, 592015.5.peg.405, 592015.5.peg.111, 592015.5.peg.2340, 592015.5.peg.1504, 592015.5.peg.941, 592015.5.peg.1988, 592015.5.peg.2258, 592015.5.peg.346, 592015.5.peg.29, 592015.5.peg.2249, 592015.5.peg.1206, 592015.5.peg.300, 592015.5.peg.299

Subsystem: Glycerophospholipid metabolism